BiGGr 562_60446: Transport, Inner Membrane (part 2 of 2)
Organism: Escherichia coli (genome 562.60446)
301 reactions and 264 genes.
The model file names no subsystems; reactions are grouped by the subsystem or pathway that their identifiers have in BiGG, VMH, KEGG or MetaCyc, so a group may be only a fragment of its pathway.

160. Na+/myo-inositol symporter (periplasm)
   myo-inositol [periplasm] + sodium(1+) [periplasm] → myo-inositol [cytosol] + sodium(1+) [cytosol]
   Genes: IAJMOOJM_02805

161. L-methionine R-oxide transport via ABC system (periplasm)
   ATP(4-) [cytosol] + H2O [cytosol] + L-methionine (R)-S-oxide [periplasm] → ADP(3-) [cytosol] + hydron [cytosol] + L-methionine (R)-S-oxide [cytosol] + phosphate [cytosol]

162. methanesulfonate transport via ABC system (periplasm)
   ATP(4-) [cytosol] + H2O [cytosol] + methanesulfonate [periplasm] → ADP(3-) [cytosol] + hydron [cytosol] + methanesulfonate [cytosol] + phosphate [cytosol]
   Genes: IAJMOOJM_01131 and IAJMOOJM_01128 and IAJMOOJM_01130

163. maltose transport via ABC system (periplasm), EC 3.6.3.19
   ATP(4-) [cytosol] + H2O [cytosol] + maltose [periplasm] → ADP(3-) [cytosol] + hydron [cytosol] + maltose [cytosol] + phosphate [cytosol]
   Genes: IAJMOOJM_02425 and IAJMOOJM_02423 and IAJMOOJM_02426 and IAJMOOJM_02424

164. Mannose-6-phosphate transport via phosphate antiport (periplasm)
   alpha-D-mannose 6-phosphate(2-) [periplasm] + 2 phosphate [cytosol] → alpha-D-mannose 6-phosphate(2-) [cytosol] + 2 phosphate [periplasm]
   Genes: IAJMOOJM_02822

165. Cobinamide transport via ABC system (uptake, periplasm), EC 3.6.3.33
   ATP(4-) [cytosol] + cobinamide [periplasm] + H2O [cytosol] → ADP(3-) [cytosol] + cobinamide [cytosol] + hydron [cytosol] + phosphate [cytosol]
   Genes: IAJMOOJM_00400 and IAJMOOJM_01927 and IAJMOOJM_00402

166. mannitol transport via PEP:Pyr PTS (periplasm)
   D-mannitol [periplasm] + phosphonatoenolpyruvate [cytosol] → D-mannitol 1-phosphate(2-) [cytosol] + pyruvate [cytosol]
   Genes: (IAJMOOJM_04106 and IAJMOOJM_02902 and IAJMOOJM_04105) or (IAJMOOJM_04106 and IAJMOOJM_03612 and IAJMOOJM_03613 and IAJMOOJM_04105) or (IAJMOOJM_04106 and IAJMOOJM_03850 and IAJMOOJM_03852 and IAJMOOJM_03851 and IAJMOOJM_04105)

167. NMN permease (periplasm)
   NMN(-) [periplasm] → NMN(-) [cytosol]
   Genes: IAJMOOJM_01370

168. Pantothenate sodium symporter (periplasm)
   sodium(1+) [periplasm] + (R)-pantothenate [periplasm] → sodium(1+) [cytosol] + (R)-pantothenate [cytosol]
   Genes: IAJMOOJM_03273

169. L-proline transport via ABC system (periplasm)
   ATP(4-) [cytosol] + H2O [cytosol] + L-proline [periplasm] → ADP(3-) [cytosol] + hydron [cytosol] + phosphate [cytosol] + L-proline [cytosol]
   Genes: IAJMOOJM_03881 and IAJMOOJM_03880 and IAJMOOJM_03879

170. Na+/Proline-L symporter (periplasm)
   sodium(1+) [periplasm] + L-proline [periplasm] → sodium(1+) [cytosol] + L-proline [cytosol]
   Genes: IAJMOOJM_01058

171. putrescine transport via ABC system (periplasm), EC 3.6.3.31
   ATP(4-) [cytosol] + H2O [cytosol] + 1,4-butanediammonium [periplasm] → ADP(3-) [cytosol] + hydron [cytosol] + phosphate [cytosol] + 1,4-butanediammonium [cytosol]
   Genes: (IAJMOOJM_01215 and IAJMOOJM_01214 and IAJMOOJM_01212 and IAJMOOJM_01213) or (IAJMOOJM_00652 and IAJMOOJM_00650 and IAJMOOJM_00651 and IAJMOOJM_00649) or (IAJMOOJM_00898 and IAJMOOJM_00897 and IAJMOOJM_00899 and IAJMOOJM_00900)

172. Adenosylcobalamin transport via ABC system (periplasm)
   cobamamide [periplasm] + ATP(4-) [cytosol] + H2O [cytosol] → cobamamide [cytosol] + ADP(3-) [cytosol] + hydron [cytosol] + phosphate [cytosol]
   Genes: IAJMOOJM_00402 and IAJMOOJM_01927 and IAJMOOJM_00400

173. L-carnitine transport via ABC system (periplasm)
   ATP(4-) [cytosol] + (R)-carnitine [periplasm] + H2O [cytosol] → ADP(3-) [cytosol] + (R)-carnitine [cytosol] + hydron [cytosol] + phosphate [cytosol]
   Genes: IAJMOOJM_03879 and IAJMOOJM_03881 and IAJMOOJM_03880

174. crotonobetaine transport via ABC system (periplasm)
   ATP(4-) [cytosol] + (E)-4-(trimethylammonio)but-2-enoate [periplasm] + H2O [cytosol] → ADP(3-) [cytosol] + (E)-4-(trimethylammonio)but-2-enoate [cytosol] + hydron [cytosol] + phosphate [cytosol]
   Genes: IAJMOOJM_03880 and IAJMOOJM_03881 and IAJMOOJM_03879

175. D-ribose transport via ABC system (periplasm), EC 3.6.3.17
   ATP(4-) [cytosol] + H2O [cytosol] + D-ribofuranose [periplasm] → ADP(3-) [cytosol] + hydron [cytosol] + phosphate [cytosol] + D-ribofuranose [cytosol]
   Genes: (IAJMOOJM_02226 and IAJMOOJM_02228 and IAJMOOJM_02227 and IAJMOOJM_02225) or (IAJMOOJM_02734 and IAJMOOJM_02733 and IAJMOOJM_02735 and IAJMOOJM_02736)

176. Glycerol-3-phosphate : phosphate antiporter (periplasm)
   sn-glycerol 3-phosphate(2-) [periplasm] + phosphate [cytosol] → sn-glycerol 3-phosphate(2-) [cytosol] + phosphate [periplasm]
   Genes: IAJMOOJM_04265

177. glycolate transport via sodium symport (periplasm)
   glycolate [periplasm] + sodium(1+) [periplasm] → glycolate [cytosol] + sodium(1+) [cytosol]
   Genes: IAJMOOJM_02388

178. glycerol transport via channel (periplasm)
   glycerol [cytosol] ⇌ glycerol [periplasm]
   Genes: IAJMOOJM_02547

179. H2O transport via diffusion (periplasm)
   H2O [periplasm] ⇌ H2O [cytosol]
   Genes: IAJMOOJM_01189

180. L-glutamine transport via ABC system (periplasm), EC 3.6.3.21
   ATP(4-) [cytosol] + L-glutamine [periplasm] + H2O [cytosol] → ADP(3-) [cytosol] + L-glutamine [cytosol] + hydron [cytosol] + phosphate [cytosol]
   Genes: IAJMOOJM_01303 and IAJMOOJM_01305 and IAJMOOJM_01304

181. L-glutamate transport via ABC system (periplasm), EC 3.6.3.21
   ATP(4-) [cytosol] + L-glutamate(1-) [periplasm] + H2O [cytosol] → ADP(3-) [cytosol] + L-glutamate(1-) [cytosol] + hydron [cytosol] + phosphate [cytosol]
   Genes: IAJMOOJM_01465 and IAJMOOJM_01463 and IAJMOOJM_01464 and IAJMOOJM_01466

182. L-histidine transport via ABC system (periplasm), EC 3.6.3.21
   ATP(4-) [cytosol] + H2O [cytosol] + L-histidine zwitterion [periplasm] → ADP(3-) [cytosol] + hydron [cytosol] + L-histidine zwitterion [cytosol] + phosphate [cytosol]
   Genes: IAJMOOJM_04198 and IAJMOOJM_04199 and IAJMOOJM_04197 and IAJMOOJM_04196

183. Na+/glutamate symport (periplasm)
   L-glutamate(1-) [periplasm] + sodium(1+) [periplasm] → L-glutamate(1-) [cytosol] + sodium(1+) [cytosol]
   Genes: IAJMOOJM_02846

184. Glyceraldehyde facilitated diffusion (periplasm)
   D-glyceraldehyde [periplasm] ⇌ D-glyceraldehyde [cytosol]
   Genes: IAJMOOJM_02547

185. D-glucose transport via PEP:Pyr PTS (periplasm)
   D-glucopyranose [periplasm] + phosphonatoenolpyruvate [cytosol] → D-glucopyranose 6-phosphate(2-) [cytosol] + pyruvate [cytosol]
   Genes: (IAJMOOJM_00493 and IAJMOOJM_04106 and IAJMOOJM_04104 and IAJMOOJM_04105) or (IAJMOOJM_00920 and IAJMOOJM_04105 and IAJMOOJM_04106 and IAJMOOJM_04104) or (IAJMOOJM_00302 and IAJMOOJM_04106 and IAJMOOJM_00303 and IAJMOOJM_00304 and IAJMOOJM_04105)

186. Urea transport via facilitate diffusion (periplasm)
   carbamimidic acid [periplasm] ⇌ carbamimidic acid [cytosol]
   Genes: IAJMOOJM_02547

187. sn-Glycerol 3-phosphate transport via ABC system (periplasm), EC 3.6.3.20
   ATP(4-) [cytosol] + sn-glycerol 3-phosphate(2-) [periplasm] + H2O [cytosol] → ADP(3-) [cytosol] + sn-glycerol 3-phosphate(2-) [cytosol] + hydron [cytosol] + phosphate [cytosol]
   Genes: IAJMOOJM_03070 and IAJMOOJM_03071 and IAJMOOJM_03069 and IAJMOOJM_03072

188. D-galactose transport via ABC system (periplasm), EC 3.6.3.17
   ATP(4-) [cytosol] + alpha-D-galactose [periplasm] + H2O [cytosol] → ADP(3-) [cytosol] + alpha-D-galactose [cytosol] + hydron [cytosol] + phosphate [cytosol]
   Genes: (IAJMOOJM_04357 and IAJMOOJM_04356 and IAJMOOJM_04355) or (IAJMOOJM_02228 and IAJMOOJM_02226 and IAJMOOJM_02227 and IAJMOOJM_02225)

189. arsenite efflux via ATP hydrolysis (periplasm), EC 3.6.3.16
   arsenite(3-) [cytosol] + ATP(4-) [cytosol] + H2O [cytosol] → ADP(3-) [cytosol] + arsenite(3-) [periplasm] + hydron [cytosol] + phosphate [cytosol]
   Genes: IAJMOOJM_03016

190. cellobiose transport via PEP:Pyr PTS
   cellobiose [extracellular space] + phosphonatoenolpyruvate [cytosol] → 6-phosphonato-beta-D-glucosyl-(1->4)-D-glucose(2-) [cytosol] + pyruvate [cytosol]
   Genes: (IAJMOOJM_03839 and IAJMOOJM_04105 and IAJMOOJM_04106) or (IAJMOOJM_04105 and IAJMOOJM_00374 and IAJMOOJM_00375 and IAJMOOJM_00376 and IAJMOOJM_04106)

191. D-mannose transport via PEP:Pyr PTS (periplasm)
   D-mannopyranose [periplasm] + phosphonatoenolpyruvate [cytosol] → alpha-D-mannose 6-phosphate(2-) [cytosol] + pyruvate [cytosol]
   Genes: IAJMOOJM_00302 and IAJMOOJM_00303 and IAJMOOJM_00304 and IAJMOOJM_04105 and IAJMOOJM_04106

192. maltose transport via PEP:Pyr PTS (periplasm)
   maltose [periplasm] + phosphonatoenolpyruvate [cytosol] → alpha-maltose 6'-phosphate(2-) [cytosol] + pyruvate [cytosol]
   Genes: IAJMOOJM_00493 and IAJMOOJM_04104 and IAJMOOJM_04106 and IAJMOOJM_04105

193. D-cysteine uptake via ABC system (periplasm)
   ATP(4-) [cytosol] + D-cysteine zwitterion [periplasm] + H2O [cytosol] → ADP(3-) [cytosol] + D-cysteine zwitterion [cytosol] + hydron [cytosol] + phosphate [cytosol]

194. D-glucose transport via ABC system (periplasm), EC 3.6.3.17
   ATP(4-) [cytosol] + D-glucopyranose [periplasm] + H2O [cytosol] → ADP(3-) [cytosol] + D-glucopyranose [cytosol] + hydron [cytosol] + phosphate [cytosol]
   Genes: IAJMOOJM_04356 and IAJMOOJM_04357 and IAJMOOJM_04355

195. O-Acetyl-L-serine export via facilitated transport
   O-acetyl-L-serine [cytosol] → O-acetyl-L-serine [periplasm]
   Genes: IAJMOOJM_03945 or IAJMOOJM_00548

196. sn-glycerol-3-phosphoglycerol transport via ABC system (periplasm)
   ATP(4-) [cytosol] + sn-glycero-3-phosphoglycerol(1-) [periplasm] + H2O [cytosol] → ADP(3-) [cytosol] + sn-glycero-3-phosphoglycerol(1-) [cytosol] + hydron [cytosol] + phosphate [cytosol]
   Genes: IAJMOOJM_03072 and IAJMOOJM_03071 and IAJMOOJM_03069 and IAJMOOJM_03070

197. sn-glycerol-3-phosphoethanolamine transport via ABC system (periplasm)
   ATP(4-) [cytosol] + 1-(sn-glycero-3-O-phosphonato)-1D-myo-inositol [periplasm] + H2O [cytosol] → ADP(3-) [cytosol] + 1-(sn-glycero-3-O-phosphonato)-1D-myo-inositol [cytosol] + hydron [cytosol] + phosphate [cytosol]
   Genes: IAJMOOJM_03072 and IAJMOOJM_03071 and IAJMOOJM_03069 and IAJMOOJM_03070

198. sn-glycerol-3-phosphoserine transport via ABC system (periplasm)
   ATP(4-) [cytosol] + sn-glycero-3-phosphoserine(1-) [periplasm] + H2O [cytosol] → ADP(3-) [cytosol] + sn-glycero-3-phosphoserine(1-) [cytosol] + hydron [cytosol] + phosphate [cytosol]
   Genes: IAJMOOJM_03072 and IAJMOOJM_03071 and IAJMOOJM_03069 and IAJMOOJM_03070

199. phosphatidate transport via ABC system (n-C16:0, periplasm)
   ATP(4-) [cytosol] + H2O [cytosol] + 1,2-dihexadecanoyl-sn-glycerol-3-phosphate(2-) [cytosol] → ADP(3-) [cytosol] + hydron [cytosol] + 1,2-dihexadecanoyl-sn-glycerol-3-phosphate(2-) [periplasm] + phosphate [cytosol]
   Genes: IAJMOOJM_01150

200. D-alanyl-D-alanine (DalaDala) transport via ABC system (periplasm)
   D-alanyl-D-alanine zwitterion [periplasm] + ATP(4-) [cytosol] + H2O [cytosol] → ADP(3-) [cytosol] + D-alanyl-D-alanine zwitterion [cytosol] + hydron [cytosol] + phosphate [cytosol]
   Genes: (IAJMOOJM_02965 and IAJMOOJM_02967 and IAJMOOJM_02966 and IAJMOOJM_02969 and IAJMOOJM_02968) or (IAJMOOJM_00605 and IAJMOOJM_00606 and IAJMOOJM_00609 and IAJMOOJM_00607 and IAJMOOJM_00608)

201. sn-glycerol-3-phosphoethanolamine transport via ABC system (periplasm)
   ATP(4-) [cytosol] + glycerophosphatidylethanolamine [periplasm] + H2O [cytosol] → ADP(3-) [cytosol] + glycerophosphatidylethanolamine [cytosol] + hydron [cytosol] + phosphate [cytosol]
   Genes: IAJMOOJM_03072 and IAJMOOJM_03071 and IAJMOOJM_03069 and IAJMOOJM_03070

202. sn-glycerol-3-phosphocholine transport via ABC system (periplasm)
   ATP(4-) [cytosol] + choline alfoscerate [periplasm] + H2O [cytosol] → ADP(3-) [cytosol] + choline alfoscerate [cytosol] + hydron [cytosol] + phosphate [cytosol]
   Genes: IAJMOOJM_03072 and IAJMOOJM_03071 and IAJMOOJM_03069 and IAJMOOJM_03070

203. 1,2 diacylglycerol transport via flipping (periplasm to cytoplasm, n-C14:1)
   1,2-di-(7Z-tetradecenoyl)-sn-glycerol [periplasm] → 1,2-di-(7Z-tetradecenoyl)-sn-glycerol [cytosol]

204. L-Prolinylglycine (Pro-Gly) transport via ABC system (periplasm)
   ATP(4-) [cytosol] + H2O [cytosol] + L-prolinylglycine zwitterion [periplasm] → ADP(3-) [cytosol] + hydron [cytosol] + phosphate [cytosol] + L-prolinylglycine zwitterion [cytosol]
   Genes: IAJMOOJM_02965 and IAJMOOJM_02967 and IAJMOOJM_02969 and IAJMOOJM_02968 and IAJMOOJM_02966

205. Fructose transport via PEP:Pyr PTS (f6p generating) (periplasm)
   beta-D-fructofuranose [periplasm] + phosphonatoenolpyruvate [cytosol] → beta-D-fructofuranose 6-phosphate(2-) [cytosol] + pyruvate [cytosol]
   Genes: IAJMOOJM_00303 and IAJMOOJM_00304 and IAJMOOJM_04105 and IAJMOOJM_00302 and IAJMOOJM_04106

206. Glucose-6-phosphate transport via phosphate antiport (periplasm)
   D-glucopyranose 6-phosphate(2-) [periplasm] + 2 phosphate [cytosol] → D-glucopyranose 6-phosphate(2-) [cytosol] + 2 phosphate [periplasm]
   Genes: IAJMOOJM_02822

207. (S)-Propane-1,2-diol facilitated transport (periplasm)
   (S)-propane-1,2-diol [periplasm] ⇌ (S)-propane-1,2-diol [cytosol]

208. D-glucosamine transport via PEP:Pyr PTS (periplasm)
   2-ammonio-2-deoxy-D-glucopyranose [periplasm] + phosphonatoenolpyruvate [cytosol] → alpha-D-glucosamine 6-phosphate(1-) [cytosol] + pyruvate [cytosol]
   Genes: IAJMOOJM_04106 and IAJMOOJM_04105 and IAJMOOJM_00302 and IAJMOOJM_00304 and IAJMOOJM_00303

209. (R)-Propane-1,2-diol facilitated transport (periplasm)
   (R)-propane-1,2-diol [periplasm] ⇌ (R)-propane-1,2-diol [cytosol]

210. KDO(2)-lipid IV A transport via ABC system (periplasm)
   ATP(4-) [cytosol] + H2O [cytosol] + (KDO)2-lipid IVA(6-) [cytosol] → ADP(3-) [cytosol] + hydron [cytosol] + (KDO)2-lipid IVA(6-) [periplasm] + phosphate [cytosol]
   Genes: IAJMOOJM_01150

211. Fructose-6-phosphate transport via phosphate antiport (periplasm)
   beta-D-fructofuranose 6-phosphate(2-) [periplasm] + 2 phosphate [cytosol] → beta-D-fructofuranose 6-phosphate(2-) [cytosol] + 2 phosphate [periplasm]
   Genes: IAJMOOJM_02822

212. propanal transport via channel (periplasm)
   propanal [cytosol] ⇌ propanal [periplasm]

213. D-Glucosamine 6-phosphate transport via phosphate antiport (periplasm)
   alpha-D-glucosamine 6-phosphate(1-) [periplasm] + 2 phosphate [cytosol] → alpha-D-glucosamine 6-phosphate(1-) [cytosol] + 2 phosphate [periplasm]
   Genes: IAJMOOJM_02822

214. phosphatidylethanolamine transport via ABC system (n-C16:0, periplasm)
   ATP(4-) [cytosol] + H2O [cytosol] + 1,2-dihexadecanoyl-sn-glycero-3-phosphoethanolamine zwitterion [cytosol] → ADP(3-) [cytosol] + hydron [cytosol] + 1,2-dihexadecanoyl-sn-glycero-3-phosphoethanolamine zwitterion [periplasm] + phosphate [cytosol]
   Genes: IAJMOOJM_01150

215. 1,2 diacylglycerol transport via flipping (periplasm to cytoplasm, n-C14:0)
   1,2 ditetradecanoylglycerol [periplasm] → 1,2 ditetradecanoylglycerol [cytosol]

216. 1,2 diacylglycerol transport via flipping (periplasm to cytoplasm, n-C16:0)
   1,2-dipalmitoyl-sn-glycerol [periplasm] → 1,2-dipalmitoyl-sn-glycerol [cytosol]

217. 1,2 diacylglycerol transport via flipping (periplasm to cytoplasm, n-C18:0)
   1,2-dioctadecanoyl-sn-glycerol [periplasm] → 1,2-dioctadecanoyl-sn-glycerol [cytosol]

218. phosphatidate transport via ABC system (n-C14:0, periplasm)
   ATP(4-) [cytosol] + H2O [cytosol] + 1,2-dimyrsitoylphosphatidate(2-) [cytosol] → ADP(3-) [cytosol] + hydron [cytosol] + 1,2-dimyrsitoylphosphatidate(2-) [periplasm] + phosphate [cytosol]
   Genes: IAJMOOJM_01150

219. 1,2 diacylglycerol transport via flipping (periplasm to cytoplasm, n-C12:0)
   1,2-dilauroyl-sn-glycerol [periplasm] → 1,2-dilauroyl-sn-glycerol [cytosol]

220. 2-Acyl-sn-glycero-3-phosphoethanolamine (n-C14:0) transporter via facilitated diffusion (periplasm)
   PE(0:0/14:0) [periplasm] → PE(0:0/14:0) [cytosol]
   Genes: IAJMOOJM_03734

221. 2-Acyl-sn-glycero-3-phosphoethanolamine (n-C16:0) transporter via facilitated diffusion (periplasm)
   2-hexadecanoyl-sn-glycero-3-phosphoethanolamine zwitterion [periplasm] → 2-hexadecanoyl-sn-glycero-3-phosphoethanolamine zwitterion [cytosol]
   Genes: IAJMOOJM_03734

222. 2-Acyl-sn-glycero-3-phosphoethanolamine (n-C18:0) transporter via facilitated diffusion (periplasm)
   2-octadecanoyl-sn-glycero-3-phosphoethanolamine [periplasm] → 2-octadecanoyl-sn-glycero-3-phosphoethanolamine [cytosol]
   Genes: IAJMOOJM_03734

223. phosphatidylethanolamine transport via ABC system (n-C18:0, periplasm)
   ATP(4-) [cytosol] + H2O [cytosol] + 1,2-distearoylphosphatidylethanolamine zwitterion [cytosol] → ADP(3-) [cytosol] + hydron [cytosol] + 1,2-distearoylphosphatidylethanolamine zwitterion [periplasm] + phosphate [cytosol]
   Genes: IAJMOOJM_01150

224. L-Cysteinylglycine (Cys-Gly) transport via ABC system (periplasm)
   ATP(4-) [cytosol] + L-cysteinylglycine zwitterion [periplasm] + H2O [cytosol] → ADP(3-) [cytosol] + L-cysteinylglycine zwitterion [cytosol] + hydron [cytosol] + phosphate [cytosol]
   Genes: IAJMOOJM_02965 and IAJMOOJM_02967 and IAJMOOJM_02966 and IAJMOOJM_02969 and IAJMOOJM_02968

225. 1,2 diacylglycerol transport via flipping (periplasm to cytoplasm, n-C16:1)
   1,2-di-palmitoleoyl-2-sn-glycerol [periplasm] → 1,2-di-palmitoleoyl-2-sn-glycerol [cytosol]

226. 1,2 diacylglycerol transport via flipping (periplasm to cytoplasm, n-C18:1)
   1,2-di-[(11Z)-octadecenoyl]glycerol [periplasm] → 1,2-di-[(11Z)-octadecenoyl]glycerol [cytosol]

227. Na+/Propionate symporter (periplasm)
   sodium(1+) [periplasm] + propionate [periplasm] → sodium(1+) [cytosol] + propionate [cytosol]
   Genes: IAJMOOJM_01058

228. D-xylonate reversible tranposrt (periplasm)
   D-xylonate [periplasm] ⇌ D-xylonate [cytosol]

229. 2-Deoxy-D-glucose transport via PEP:Pyr PTS (periplasm)
   2-deoxy-D-glucopyranose [periplasm] + phosphonatoenolpyruvate [cytosol] → 2-deoxy-D-glucopyranose 6-phosphate(2-) [cytosol] + pyruvate [cytosol]
   Genes: IAJMOOJM_04106 and IAJMOOJM_00304 and IAJMOOJM_00302 and IAJMOOJM_04105 and IAJMOOJM_00303

230. arbutin transport via PEP:Pyr PTS (periplasm)
   hydroquinone O-beta-D-glucopyranoside [periplasm] + phosphonatoenolpyruvate [cytosol] → arbutin 6-phosphate(2-) [cytosol] + pyruvate [cytosol]
   Genes: IAJMOOJM_03839 and IAJMOOJM_04105 and IAJMOOJM_04106

231. pyridoxal import
   pyridoxal [periplasm] → pyridoxal [cytosol]

232. Na+/ 2,3-Dioxo-L-gulonate symport (periplasm)
   2,3-diketogulonate [periplasm] + sodium(1+) [periplasm] → 2,3-diketogulonate [cytosol] + sodium(1+) [cytosol]
   Genes: IAJMOOJM_02924 and IAJMOOJM_02922 and IAJMOOJM_02923

233. pyridoxine import
   pyridoxine [periplasm] → pyridoxine [cytosol]

234. pyridoxamine import
   pyridoxaminium(1+) [periplasm] → pyridoxaminium(1+) [cytosol]

235. chitobiose transport via PEP:Pyr PTS (periplasm)
   N,N'-diacetylchitobiose [periplasm] + phosphonatoenolpyruvate [cytosol] → diacetylchitobiose-6'-phosphate(2-) [cytosol] + pyruvate [cytosol]
   Genes: IAJMOOJM_00374 and IAJMOOJM_00375 and IAJMOOJM_00376 and IAJMOOJM_04106 and IAJMOOJM_04105

236. F- efflux transport
   fluoride [cytosol] → fluoride [periplasm]
   Genes: IAJMOOJM_01493

237. 2,3-dihydroxypropane 1-sulfonate transporter
   3-sulfopropanediol(1-) [cytosol] → 3-sulfopropanediol(1-) [periplasm]
   Genes: IAJMOOJM_02606

238. sulfoquinovose transporter
   6-sulfo-alpha-D-quinovose(1-) [periplasm] → 6-sulfo-alpha-D-quinovose(1-) [cytosol]
   Genes: IAJMOOJM_02607

239. Quinate transport (periplasm)
   (-)-quinic acid [periplasm] ⇌ (-)-quinic acid [cytosol]

240. sn-Glycerol 2-phosphate transport via ABC system (periplasm)
   ATP(4-) [cytosol] + glycerol 2-phosphate(2-) [periplasm] + H2O [cytosol] → ADP(3-) [cytosol] + glycerol 2-phosphate(2-) [cytosol] + hydron [cytosol] + phosphate [cytosol]
   Genes: IAJMOOJM_03072 and IAJMOOJM_03069 and IAJMOOJM_03071 and IAJMOOJM_03070

241. cystine efflux transport
   L-cystine [cytosol] → L-cystine [periplasm]
   Genes: IAJMOOJM_02522

242. pseudouridine transport via permease
   pseudouridine [periplasm] → pseudouridine [cytosol]
   Genes: IAJMOOJM_04337

243. Methane Transport(periplasm)
   methane [cytosol] → methane [periplasm]

244. copper transport out via permease (no H+)
   copper(1+) [cytosol] → copper(1+) [periplasm]
   Genes: IAJMOOJM_03241 or IAJMOOJM_01629 or IAJMOOJM_00708 or IAJMOOJM_01545 or IAJMOOJM_02306 or IAJMOOJM_03626 or IAJMOOJM_01306

245. CO2 transporter via diffusion (periplasm)
   CO2 [periplasm] ⇌ CO2 [cytosol]
   Genes: none (spontaneous)

246. acetaldehyde reversible transport (periplasm)
   acetaldehyde [periplasm] ⇌ acetaldehyde [cytosol]
   Genes: none (spontaneous)

247. formaldehyde transport via diffusion (periplasm)
   formaldehyde [periplasm] ⇌ formaldehyde [cytosol]
   Genes: none (spontaneous)

248. h2s transport (periplasm)
   hydrogen sulfide [cytosol] → hydrogen sulfide [periplasm]
   Genes: none (spontaneous)

249. hydrogen transport diffusion (periplasm)
   dihydrogen [periplasm] ⇌ dihydrogen [cytosol]
   Genes: none (spontaneous)

250. Methanol reversible transport via diffusion (periplasm)
   methanol [periplasm] ⇌ methanol [cytosol]
   Genes: none (spontaneous)

251. ethanol reversible transport via diffusion (periplasm)
   ethanol [periplasm] ⇌ ethanol [cytosol]
   Genes: none (spontaneous)

252. Dimethyl sulfoxide transport via diffusion (periplasm)
   dimethyl sulfoxide [periplasm] ⇌ dimethyl sulfoxide [cytosol]
   Genes: none (spontaneous)

253. D-allose transport via ABC system (periplasm)
   aldehydo-D-allose [periplasm] + ATP(4-) [cytosol] + H2O [cytosol] → ADP(3-) [cytosol] + aldehydo-D-allose [cytosol] + hydron [cytosol] + phosphate [cytosol]
   Genes: GAP

254. Carnitine/butyrobetaine antiporter (periplasm)
   (R)-carnitine [periplasm] + 4-(trimethylammonio)butanoate [cytosol] → (R)-carnitine [cytosol] + 4-(trimethylammonio)butanoate [periplasm]
   Genes: GAP

255. 2-O-alpha-mannosyl-D-glycerate transport via PEP:Pyr PTS (periplasm)
   2-(alpha-D-mannosyl)-D-glycerate [periplasm] + phosphonatoenolpyruvate [cytosol] → 2-O-(6-phospho-alpha-D-mannosyl)-D-glycerate [cytosol] + pyruvate [cytosol]
   Genes: GAP

256. Galactitol transport via PEP:Pyr PTS (periplasm)
   galactitol [periplasm] + phosphonatoenolpyruvate [cytosol] → galactitol 1-phosphate(2-) [cytosol] + pyruvate [cytosol]
   Genes: GAP

257. methylpshophonic acid abc transporter
   ATP(4-) [cytosol] + H2O [cytosol] + methylphosphonate(1-) [periplasm] → ADP(3-) [cytosol] + hydron [cytosol] + methylphosphonate(1-) [cytosol] + phosphate [cytosol]
   Genes: GAP

258. L-valine transport via ABC system (periplasm)
   ATP(4-) [cytosol] + H2O [cytosol] + L-valine zwitterion [periplasm] → ADP(3-) [cytosol] + hydron [cytosol] + phosphate [cytosol] + L-valine zwitterion [cytosol]
   Genes: IAJMOOJM_03064 and IAJMOOJM_03065 and IAJMOOJM_03059 and IAJMOOJM_03066 and IAJMOOJM_03067

259. L-valine transport out via proton antiport (periplasm)
   hydron [periplasm] + L-valine zwitterion [cytosol] → hydron [cytosol] + L-valine zwitterion [periplasm]
   Genes: (IAJMOOJM_03876 and IAJMOOJM_03877) or IAJMOOJM_02323

260. L-valine reversible transport via proton symport (periplasm)
   hydron [periplasm] + L-valine zwitterion [periplasm] → hydron [cytosol] + L-valine zwitterion [cytosol]
   Genes: IAJMOOJM_01700

261. L-alanine transport via ABC system (periplasm)
   L-alanine [periplasm] + ATP(4-) [cytosol] + H2O [cytosol] → ADP(3-) [cytosol] + L-alanine [cytosol] + hydron [cytosol] + phosphate [cytosol]
   Genes: IAJMOOJM_03067 and IAJMOOJM_03065 and IAJMOOJM_03066 and IAJMOOJM_03059 and IAJMOOJM_03064

262. L-alanine export via facilited diffusion
   L-alanine [cytosol] → L-alanine [periplasm]
   Genes: IAJMOOJM_03888

263. L-alanine transport in via sodium symport (periplasm)
   L-alanine [periplasm] + sodium(1+) [periplasm] → L-alanine [cytosol] + sodium(1+) [cytosol]
   Genes: IAJMOOJM_02070

264. L-alanine transport in via proton symport (periplasm)
   L-alanine [periplasm] + hydron [periplasm] → L-alanine [cytosol] + hydron [cytosol]
   Genes: IAJMOOJM_02246 or IAJMOOJM_02334

265. L-cysteine uptake via ABC system (periplasm), EC 3.6.3.21
   ATP(4-) [cytosol] + L-cysteine zwitterion [periplasm] + H2O [cytosol] → ADP(3-) [cytosol] + L-cysteine zwitterion [cytosol] + hydron [cytosol] + phosphate [cytosol]
   Genes: IAJMOOJM_00203 and IAJMOOJM_00201 and IAJMOOJM_00204

266. L-cysteine export via ABC system (cytoplasm to periplasm), EC 3.6.3.21
   ATP(4-) [cytosol] + L-cysteine zwitterion [cytosol] + H2O [cytosol] → ADP(3-) [cytosol] + L-cysteine zwitterion [periplasm] + hydron [cytosol] + phosphate [cytosol]
   Genes: IAJMOOJM_01177 and IAJMOOJM_01178

267. L-cysteine export via facilitated transport
   L-cysteine zwitterion [cytosol] → L-cysteine zwitterion [periplasm]
   Genes: IAJMOOJM_03945 or IAJMOOJM_00548

268. L-leucine transport via ABC system (periplasm)
   ATP(4-) [cytosol] + H2O [cytosol] + L-leucine zwitterion [periplasm] → ADP(3-) [cytosol] + hydron [cytosol] + L-leucine zwitterion [cytosol] + phosphate [cytosol]
   Genes: (IAJMOOJM_03066 and IAJMOOJM_03059 and IAJMOOJM_03064 and IAJMOOJM_03067 and IAJMOOJM_03065) or (IAJMOOJM_03063 and IAJMOOJM_03065 and IAJMOOJM_03066 and IAJMOOJM_03064 and IAJMOOJM_03067)

269. L-leucine transport out via proton antiport (periplasm)
   hydron [periplasm] + L-leucine zwitterion [cytosol] → hydron [cytosol] + L-leucine zwitterion [periplasm]
   Genes: IAJMOOJM_00322 or IAJMOOJM_02323

270. L-leucine reversible transport via proton symport (periplasm)
   hydron [periplasm] + L-leucine zwitterion [periplasm] → hydron [cytosol] + L-leucine zwitterion [cytosol]
   Genes: IAJMOOJM_01700

271. L-methionine transport via ABC system (periplasm)
   ATP(4-) [cytosol] + H2O [cytosol] + L-methionine [periplasm] → ADP(3-) [cytosol] + hydron [cytosol] + L-methionine [cytosol] + phosphate [cytosol]
   Genes: IAJMOOJM_01887 and IAJMOOJM_01888 and IAJMOOJM_01886

272. L-methionine tranport out via proton antiport (periplasm)
   hydron [periplasm] + L-methionine [cytosol] → hydron [cytosol] + L-methionine [periplasm]
   Genes: IAJMOOJM_00322 or IAJMOOJM_02323

273. L-serine via sodium symport (periplasm)
   sodium(1+) [periplasm] + L-serine [periplasm] → sodium(1+) [cytosol] + L-serine [cytosol]
   Genes: IAJMOOJM_03450

274. L-serine export via facilitated transport
   L-serine [cytosol] → L-serine [periplasm]
   Genes: IAJMOOJM_00548

275. L-serine reversible transport via proton symport (periplasm)
   hydron [periplasm] + L-serine [periplasm] → hydron [cytosol] + L-serine [cytosol]
   Genes: IAJMOOJM_03777 or IAJMOOJM_03422

276. L-isoleucine transport via ABC system (periplasm)
   ATP(4-) [cytosol] + H2O [cytosol] + L-isoleucine zwitterion [periplasm] → ADP(3-) [cytosol] + hydron [cytosol] + L-isoleucine zwitterion [cytosol] + phosphate [cytosol]
   Genes: IAJMOOJM_03065 and IAJMOOJM_03066 and IAJMOOJM_03059 and IAJMOOJM_03064 and IAJMOOJM_03067

277. L-isoleucine transport out via proton antiport (periplasm)
   hydron [periplasm] + L-isoleucine zwitterion [cytosol] → hydron [cytosol] + L-isoleucine zwitterion [periplasm]
   Genes: IAJMOOJM_02323

278. L-isoleucine reversible transport via proton symport (periplasm)
   hydron [periplasm] + L-isoleucine zwitterion [periplasm] → hydron [cytosol] + L-isoleucine zwitterion [cytosol]
   Genes: IAJMOOJM_01700

279. spermidine transport via ABC system (periplasm), EC 3.6.3.31
   ATP(4-) [cytosol] + H2O [cytosol] + spermidine(3+) [periplasm] → ADP(3-) [cytosol] + hydron [cytosol] + phosphate [cytosol] + spermidine(3+) [cytosol]
   Genes: (IAJMOOJM_00900 and IAJMOOJM_00898 and IAJMOOJM_00899 and IAJMOOJM_00897) or (IAJMOOJM_00649 and IAJMOOJM_00650 and IAJMOOJM_00651 and IAJMOOJM_00652)

280. spermidine transport out via proton antiport (periplasm)
   hydron [periplasm] + spermidine(3+) [cytosol] → hydron [cytosol] + spermidine(3+) [periplasm]
   Genes: IAJMOOJM_00516 and IAJMOOJM_00517

281. Reduced glutathione via ABC system (periplasm)
   ATP(4-) [cytosol] + glutathionate(1-) [periplasm] + H2O [cytosol] → ADP(3-) [cytosol] + glutathionate(1-) [cytosol] + hydron [cytosol] + phosphate [cytosol]
   Genes: IAJMOOJM_01284 and IAJMOOJM_01285 and IAJMOOJM_01286 and IAJMOOJM_01283

282. glutathione export via ABC system (cytoplasm to periplasm)
   ATP(4-) [cytosol] + glutathionate(1-) [cytosol] + H2O [cytosol] → ADP(3-) [cytosol] + glutathionate(1-) [periplasm] + hydron [cytosol] + phosphate [cytosol]
   Genes: IAJMOOJM_01178 and IAJMOOJM_01177

283. glycine transport in via sodium symport (periplasm)
   glycine [periplasm] + sodium(1+) [periplasm] → glycine [cytosol] + sodium(1+) [cytosol]
   Genes: IAJMOOJM_02070

284. glycine transport via facillitated diffusion
   glycine [cytosol] ⇌ glycine [periplasm]
   Genes: IAJMOOJM_02547

285. glycine transport in via proton symport (periplasm)
   glycine [periplasm] + hydron [periplasm] → glycine [cytosol] + hydron [cytosol]
   Genes: IAJMOOJM_02246

286. beta-alanine transport in via proton symport (periplasm)
   beta-alanine [periplasm] + hydron [periplasm] → beta-alanine [cytosol] + hydron [cytosol]
   Genes: IAJMOOJM_02246

287. D-alanine transport in via proton symport (periplasm)
   D-alanine [periplasm] + hydron [periplasm] → D-alanine [cytosol] + hydron [cytosol]
   Genes: IAJMOOJM_02246

288. L-galactonate transport via proton symport (periplasm)
   L-galactonate [periplasm] + hydron [periplasm] → L-galactonate [cytosol] + hydron [cytosol]
   Genes: IAJMOOJM_02123

289. thymine transport out via proton antiport (periplasm)
   hydron [periplasm] + thymine [cytosol] → hydron [cytosol] + thymine [periplasm]

290. ethanolamine transport in via proton symport
   ethanolaminium(1+) [periplasm] + hydron [periplasm] → ethanolaminium(1+) [cytosol] + hydron [cytosol]

291. L-alanyl-L-glutamate transport in via proton symport (periplasm)
   L-alanyl-L-glutamate(1-) [periplasm] + hydron [periplasm] → L-alanyl-L-glutamate(1-) [cytosol] + hydron [cytosol]
   Genes: IAJMOOJM_00478 or IAJMOOJM_03023 or IAJMOOJM_02334 or IAJMOOJM_01423

292. L-alanyl-D-glutamate transport in via proton symport (periplasm)
   L-alanyl-D-glutamate(1-) [periplasm] + hydron [periplasm] → L-alanyl-D-glutamate(1-) [cytosol] + hydron [cytosol]
   Genes: IAJMOOJM_01423 or IAJMOOJM_00478 or IAJMOOJM_03023 or IAJMOOJM_02334

293. Biotin transport via proton symport (periplasm)
   biotinate [periplasm] + hydron [periplasm] → biotinate [cytosol] + hydron [cytosol]

294. D-tartrate transport via proton symport (3 H) (periplasm)
   3 hydron [periplasm] + D-tartrate(2-) [periplasm] → 3 hydron [cytosol] + D-tartrate(2-) [cytosol]
   Genes: IAJMOOJM_02342

295. quorum signal AI-2 exporter
   (2R,4S)-2-methyltetrahydrofuran-2,3,3,4-tetrol [cytosol] → (2R,4S)-2-methyltetrahydrofuran-2,3,3,4-tetrol [periplasm]
   Genes: IAJMOOJM_00515

296. autoinducer-2 ABC transporter
   ATP(4-) [cytosol] + H2O [cytosol] + (2R,4S)-2-methyltetrahydrofuran-2,3,3,4-tetrol [periplasm] → ADP(3-) [cytosol] + hydron [cytosol] + (2R,4S)-2-methyltetrahydrofuran-2,3,3,4-tetrol [cytosol] + phosphate [cytosol]
   Genes: IAJMOOJM_00567 and IAJMOOJM_00570 and IAJMOOJM_00568 and IAJMOOJM_00569

297. cholate transport via proton antiport
   Cholate c [cytosol] + hydron [periplasm] → Cholate c [periplasm] + hydron [cytosol]
   Genes: IAJMOOJM_02140

298. 4-hydroxybenzoate transport out via antiporter
   4-hydroxybenzoate [cytosol] + hydron [periplasm] → 4-hydroxybenzoate [periplasm] + hydron [cytosol]
   Genes: IAJMOOJM_03298 and IAJMOOJM_03297

299. uric acid transporter
   hydron [periplasm] + 7H-purine-2,6,8-triol [periplasm] → hydron [cytosol] + 7H-purine-2,6,8-triol [cytosol]
   Genes: IAJMOOJM_03664

300. D-xylose transport in via proton symport (periplasm)
   hydron [periplasm] + D-xylopyranose [periplasm] → hydron [cytosol] + D-xylopyranose [cytosol]
   Genes: GAP

301. S-methylmethionine permease (periplasm)
   hydron [periplasm] + S-methyl-L-methionine [periplasm] → hydron [cytosol] + S-methyl-L-methionine [cytosol]
   Genes: GAP